Selenocompound metabolism - Enterobacter lignolyticus G5
KEGG pathway kle00450
Organism: Enterobacter lignolyticus G5 (Prokaryotes > Bacteria > Enterobacteria > Pluralibacter)
Derived from the reference map by orthology, which does not show that the pathway is active here.
Class: Metabolism > Metabolism of other amino acids

[Reactions]
- L-Selenocysteine => L-Alanine + Hydrogen selenide. L-Selenocysteine + Reduced acceptor <=> Hydrogen selenide + L-Alanine + Acceptor (R03599, EC 4.4.1.16). Catalysed by cysteine desulfurase / selenocysteine lyase: AO703_11570.
- Hydrogen selenide => Selenophosphoric acid. ATP + Hydrogen selenide + H2O <=> AMP + Selenophosphoric acid + Orthophosphate (R03595, EC 2.7.9.3). Catalysed by selenide, water dikinase: AO703_09180.
- L-Seryl-tRNA(Sec) + Selenophosphoric acid => L-Selenocysteinyl-tRNA(Sec). L-Seryl-tRNA(Sec) + Selenophosphoric acid <=> L-Selenocysteinyl-tRNA(Sec) + Orthophosphate (R08219, EC 2.9.1.1). Catalysed by L-seryl-tRNA(Ser) seleniumtransferase: AO703_02330, AO703_20690.
- Selenate => Adenylyl selenate. ATP + Selenate <=> Diphosphate + Adenylyl selenate (R04929, EC 2.7.7.4). Catalysed by sulfate adenylyltransferase subunit 1: cysN (AO703_16790); sulfate adenylyltransferase subunit 2: AO703_16795.
- Se-Methyl-L-selenocysteine => Methaneselenol. Se-Methyl-L-selenocysteine + H2O <=> Pyruvate + Ammonia + Methaneselenol (R09366, EC 4.4.1.1). Catalysed by cystathionine gamma-lyase: AO703_18235.
- L-Selenocysteine => L-Selenocystathionine. O-Phosphorylhomoserine + L-Selenocysteine <=> L-Selenocystathionine + Orthophosphate (R04944, EC 2.5.1.48). Catalysed by cystathionine gamma-synthase: AO703_00200.
- L-Selenocystathionine => Selenohomocysteine. L-Selenocystathionine + H2O <=> Selenohomocysteine + Ammonia + Pyruvate (R04941, EC 4.4.1.13). Catalysed by cysteine-S-conjugate beta-lyase: AO703_12035, AO703_17865; cysteine-S-conjugate beta-lyase: AO703_11145, AO703_18630.
- Selenohomocysteine => L-Selenomethionine. Selenohomocysteine + 5-Methyltetrahydropteroyltri-L-glutamate <=> L-Selenomethionine + Tetrahydropteroyltri-L-glutamate (R09365, EC 2.1.1.13, 2.1.1.14). Catalysed by 5-methyltetrahydrofolate--homocysteine methyltransferase: metH (AO703_01225); 5-methyltetrahydropteroyltriglutamate--homocysteine methyltransferase: AO703_00855.
- L-Selenomethionine => Methaneselenol. L-Selenomethionine + H2O <=> Methaneselenol + Ammonia + 2-Oxobutanoate (R04770, EC 4.4.1.1). Catalysed by cystathionine gamma-lyase: AO703_18235.
- L-Selenomethionine => Selenomethionyl-tRNA(Met). ATP + L-Selenomethionine + tRNA(Met) <=> AMP + Diphosphate + Selenomethionyl-tRNA(Met) (R04773, EC 6.1.1.10). Catalysed by methionyl-tRNA synthetase: metG (AO703_14050).
- L-Selenocysteine => L-Selenocystathionine. O-Succinyl-L-homoserine + L-Selenocysteine <=> L-Selenocystathionine + Succinate (R04946, EC 2.5.1.48). Catalysed by cystathionine gamma-synthase: AO703_00200.
- Selenate => Selenite. Selenite + H2O + Ferricytochrome c <=> Selenate + Ferrocytochrome c (R07229, EC 1.97.1.9). Catalysed by Tat-targeted selenate reductase subunit YnfE: AO703_10575; putative selenate reductase: AO703_08230; putative selenate reductase molybdopterin-binding subunit: AO703_08215; putative selenate reductase FAD-binding subunit: AO703_08220.
- Selenite => Hydrogen selenide. Hydrogen selenide + 3 NADP+ + 3 H2O <=> Selenite + 3 NADPH + 5 H+ (R03596, EC 1.8.1.9). Catalysed by thioredoxin reductase (NADPH): AO703_07715.
- Methylselenic acid => Methaneselenol. 2 NADPH + 2 H+ + Methylselenic acid <=> 2 NADP+ + 2 H2O + Methaneselenol (R09372, EC 1.8.1.9). Catalysed by thioredoxin reductase (NADPH): AO703_07715.
